AGORA 1.03 Tropheryma whipplei str. Twist: Methionine and cysteine metabolism
Organism: Tropheryma whipplei str. Twist
7 reactions and 3 genes.

reaction | equation | compartment | EC | gene rule | PMID
5MTHCYST: Methyltransferase | 5 Methyltetrahydropteroyltri L glutamate + S-Adenosyl-L-homocysteine + H+ <=> S-Adenosyl-L-methionine + Tetrahydropteroyltri L glutamate | cytosol | - | g.338.peg.920 | -
RHC: ribosylhomocysteinase | H2O + S-Ribosyl-L-homocysteine => L-homocysteine + D-ribose | cytosol | - | - | -
CYSTS: Cystathionine Beta-Synthase | L-homocysteine + L-serine => L-cystathionine + H2O | cytosol | 4.2.1.22 | - | -
CYSTGL: Cystathionine G-Lyase | L-cystathionine + H2O => 2-Oxobutanoate + L-cysteine + Ammonium | cytosol | 4.4.1.1 | - | -
MTHPTGHM: 5 methyltetrahydropteroyltriglutamate homocysteine S methyltransferase | 5 Methyltetrahydropteroyltri L glutamate + L-homocysteine => L-methionine + Tetrahydropteroyltri L glutamate | cytosol | - | 203267.1.peg.162 | -
METAT: Methionine Adenosyltransferase | ATP + H2O + L-methionine => S-Adenosyl-L-methionine + phosphate + Diphosphate | cytosol | 2.5.1.6 | g.338.peg.605 | -
RHCCE: S-ribosylhomocysteine cleavage enzyme | S-Ribosyl-L-homocysteine => 4,5-dihydroxy-2,3-pentanedione + L-homocysteine | cytosol | 4.4.1.21 | - | -

Genes: g.338.peg.920, g.338.peg.605, 203267.1.peg.162